SRR9220304.asm1 (Gibbons-Lab/2021_microbiome_course_data): Amino Acid Metabolism
Organism: an organism or community that the file does not name
40 reactions and 24 genes.
The model file names no subsystems; reactions are grouped by the subsystem or pathway that their identifiers have in BiGG, VMH, KEGG or MetaCyc, so a group may be only a fragment of its pathway.

- (S)-2-Acetolactate -> 2-Oxo-3-hydroxyisovalerate in the cytosol. 2-Acetolactate methylmutase, encoded by k141_41_9.
- (R)-2,3-Dihydroxy-3-methylbutanoate + Nicotinamide adenine dinucleotide phosphate <-> 2-Oxo-3-hydroxyisovalerate + H+ + Nicotinamide adenine dinucleotide phosphate - reduced in the cytosol. (R)-2,3-Dihydroxy-3-methylbutanoate:NADP+ oxidoreductase, encoded by k141_41_9.
- 2 methylbutyraldehyde + H2O + Nicotinamide adenine dinucleotide <-> 2 methyl butanoic acid + 2 H+ + Nicotinamide adenine dinucleotide - reduced in the cytosol. 2 methylbutanal dehydrogenase acid forming, no gene assigned.
- (S)-2-Acetolactate + Thiamine diphosphate <-> Hydroxy ethyl Thiamin diphosphate + Pyruvate in the cytosol. Acetolactate synthase (EC 2.2.1.6), encoded by k141_46_132.
- O-Acetyl-L-serine + Reduced thioredoxin + Thiosulfate -> Acetate + L-Cysteine + Sulfite + Oxidized thioredoxin + H+ in the cytosol. O3-Acetyl-L-serine acetate-lyase (adding hydrogen sulfide), encoded by k141_71_163.
- 2-Oxoglutarate + L-Cysteine -> L-Glutamate + Mercaptopyruvate in the cytosol. Aspartate transaminase, encoded by k141_32_47.
- Ala L glu L + H2O <-> L-Alanine + L-Glutamate in the cytosol. Aminopeptidase, encoded by k141_27_36.
- L-Alanine + H2O + Nicotinamide adenine dinucleotide -> H+ + Nicotinamide adenine dinucleotide - reduced + Ammonium + Pyruvate in the cytosol. L-alanine dehydrogenase (EC 1.4.1.1), encoded by k141_36_114. Rhea 18405, 18406; KEGG R00396; MetaNetX MNXR95687.
- Ala L asp L + H2O <-> L-Alanine + L-Aspartate in the cytosol. Aminopeptidase, encoded by k141_27_36.
- H2O + H+ + Met L ala L C8H16N2O3S <-> L-Alanine + L-Methionine in the cytosol. Aminopeptidase, encoded by k141_27_36.
- Gly asp L + H2O <-> L-Aspartate + Glycine in the cytosol. Aminopeptidase, encoded by k141_27_36.
- L-Aspartate + ATP + L-Citrulline -> AMP + N(omega)-(L-Arginino)succinate + Diphosphate + H+ in the cytosol. Argininosuccinate synthase, reversible, encoded by k141_71_65.
- Gly asn L + H2O <-> L-Asparagine + Glycine in the cytosol. Aminopeptidase, encoded by k141_27_36.
- Gly glu L + H2O <-> L-Glutamate + Glycine in the cytosol. Aminopeptidase, encoded by k141_27_36.
- N2-Acetyl-L-ornithine + L-Glutamate <-> N-Acetyl-L-glutamate + Ornithine in the cytosol. Ornithine transacetylase (EC 2.3.1.35), encoded by k141_71_70. Rhea 15349, 15350; KEGG R02282; MetaNetX MNXR102221.
- Carbamoyl phosphate + Ornithine <-> L-Citrulline + H+ + Phosphate in the cytosol. Ornithine carbamoyltransferase, encoded by k141_71_67.
- Gly pro L C7H12N2O3 + H2O -> Glycine + H+ + L-Proline in the cytosol. Aminopeptidase, encoded by k141_27_36.
- H2O + Proline-histidine-glutamine tripeptide -> L-Glutamate + L-Histidine + L-Proline in the cytosol. Aminopeptidase, encoded by k141_27_36.
- H2O + Serine-glutamine-glycine tripeptide -> L-Glutamate + Glycine + L-Serine in the cytosol. Aminopeptidase, encoded by k141_27_36.
- 2 ATP + L-Glutamine + H2O + Bicarbonate -> 2 ADP + Carbamoyl phosphate + L-Glutamate + 2 H+ + Phosphate in the cytosol. Carbamoyl-phosphate synthase (glutamine-hydrolysing), encoded by k141_37_60 and k141_37_61.
- 5-O-(1-Carboxyvinyl)-3-phosphoshikimate -> Chorismate + Phosphate in the cytosol. Chorismate synthase, encoded by k141_36_93.
- O-Acetyl-L-serine + L-Homocysteine -> Acetate + L-Cystathionine + H+ in the cytosol. Cystathionine gamma-lyase, encoded by k141_71_162.
- 2-Dehydro-3-deoxy-D-arabino-heptonate 7-phosphate -> 3-Dehydroquinate + Phosphate in the cytosol. 3-dehydroquinate synthase, encoded by k141_36_94.
- ATP + L-Homoserine -> ADP + O-Phospho-L-homoserine + H+ in the cytosol. Homoserine kinase, encoded by k141_32_34.
- 3-Carboxy-2-hydroxy-4-methylpentanoate + Nicotinamide adenine dinucleotide -> (2S)-2-isopropyl-3-oxosuccinate + H+ + Nicotinamide adenine dinucleotide - reduced in the cytosol. 3-isopropylmalate dehydrogenase, encoded by k141_63_51.
- (2S)-2-isopropyl-3-oxosuccinate + H+ -> 4-Methyl-2-oxopentanoate + CO2 in the cytosol. (2S)-2-isopropyl-3-oxosuccinate decarboxylation (spontaneous), no gene assigned.
- L-Histidinol + Nicotinamide adenine dinucleotide -> H+ + L-Histidinal + Nicotinamide adenine dinucleotide - reduced in the cytosol. L-Histidinol NAD oxidoreductase, encoded by k141_24_4.
- H2O + L-Histidinal + Nicotinamide adenine dinucleotide -> 2 H+ + L-Histidine + Nicotinamide adenine dinucleotide - reduced in the cytosol. L-Histidinal NAD oxidoreductase, encoded by k141_24_4.
- S-Adenosyl-L-homocysteine + H+ + 5 Methyltetrahydropteroyltri L glutamate C25H36N8O12 <-> S-Adenosyl-L-methionine + Tetrahydropteroyltri L glutamate C24H34N8O12 in the cytosol. 5-methyltetrahydropteroyltriglutamate methyltransferase, encoded by k141_23_5.
- Glyceraldehyde 3-phosphate + L-Glutamine + Alpha-D-Ribose 5-phosphate -> L-Glutamate + 3 H2O + H+ + Phosphate + Pyridoxal 5'-phosphate in the cytosol. Pyridoxal-5-phosphate synthase, encoded by k141_71_151 and k141_71_152. MetaNetX MNXR103011.
- Glyceraldehyde 3-phosphate + L-Glutamine + D-Ribulose 5-phosphate -> L-Glutamate + 3 H2O + H+ + Phosphate + Pyridoxal 5'-phosphate in the cytosol. Pyridoxal-5-phosphate synthase, encoded by k141_71_151 and k141_71_152.
- H2O + 1-(5-Phosphoribosyl)-ATP -> Diphosphate + 1-(5-Phosphoribosyl)-AMP + H+ in the cytosol. Phosphoribosyl-ATP pyrophosphatase, encoded by k141_7_13.
- 2-Methylbutanoyl-CoA + Phosphate -> 2 methylbutanoyl p + Coenzyme A in the cytosol. 2 oxobutanoyl coa phosphotransacetylation, encoded by k141_20_14.
- 2 methylbutanoyl p + ADP -> 2 methyl butanoic acid + ATP in the cytosol. 2 methylbutanoyl p acyl kinase, encoded by k141_20_15.
- Isovaleryl-CoA + Phosphate -> Coenzyme A + Isovaleryl phosphate in the cytosol. Isovaleryl coa phosphotransacetylation, encoded by k141_20_14.
- ADP + Isovaleryl phosphate -> 3 methylbutanoic acid + ATP in the cytosol. Isovaleryl p acyl kinase, encoded by k141_20_15.
- Isobutyryl-CoA + Phosphate -> Coenzyme A + Isobutyryl phosphate in the cytosol. Isobutyryl phosphotransacetylase, encoded by k141_20_14.
- ADP + Isobutyryl phosphate -> 2 methylpropanoic acid + ATP in the cytosol. Isobutyryl p acyl kinase, encoded by k141_20_15.
- 2 methylpropanoic acid [cytosol] + H+ [cytosol] <-> 2 methylpropanoic acid [extracellular space] + H+ [extracellular space]. 2 methylpropanoic acid transport H symport, no gene assigned.
- H2O + L-Threonine O-3-phosphate <-> Phosphate + L-Threonine in the cytosol. Phospho-threonine phosphatase, encoded by k141_49_12.

Genes: k141_41_9, k141_20_15, k141_46_132, k141_71_163, k141_36_114, k141_27_36, k141_71_65, k141_32_47, k141_37_60, k141_37_61, k141_36_93, k141_71_162, k141_36_94, k141_32_34, k141_63_51, k141_24_4, k141_23_5, k141_71_67, k141_71_70, k141_71_151, k141_71_152, k141_7_13, k141_20_14, k141_49_12